One subsystem of GCA_040096145.1 (dienerlab/2026_strain_course), a genome-scale metabolic model of an organism or community that the file does not name: 8 reactions and 8 genes.

reaction | equation | compartment | EC | gene rule | PMID
cytochrome c oxidase Complex IV | 8 H+ [cytosol] + O2 [cytosol] + 4 Cytochrome c2+ [cytosol] -> 2 H2O [cytosol] + 4 Cytochrome c3+ [cytosol] + 4 H+ [extracellular space] | several | 7.1.1.9 | JBBMFH010000006_1_39 and JBBMFH010000006_1_40 | -
fumarate reductase | Fumarate + Menaquinol 8 -> Succinate + Menaquinone 8 | cytosol | 1.3.5.1 | (JBBMFH010000005_1_117 or JBBMFH010000010_1_113 or JBBMFH010000010_1_114 or JBBMFH010000015_1_13) and JBBMFH010000010_1_115 and JBBMFH010000010_1_116 | -
fumarate reductase complex (i.e. FRD, involved in anaerobic respiration, repressed in aerobic respiration) | Succinate + Ubiquinone-8 -> Fumarate + Ubiquinol-8 | cytosol | 1.3.5.1 | (JBBMFH010000005_1_117 or JBBMFH010000010_1_113 or JBBMFH010000010_1_114 or JBBMFH010000015_1_13) and JBBMFH010000010_1_115 and JBBMFH010000010_1_116 | -
fumarate reductase | Fumarate + 2-Demethylmenaquinol 8 -> Succinate + 2-Demethylmenaquinone 8 | cytosol | 1.3.5.1 | (JBBMFH010000005_1_117 or JBBMFH010000010_1_113 or JBBMFH010000010_1_114 or JBBMFH010000015_1_13) and JBBMFH010000010_1_115 and JBBMFH010000010_1_116 | -
Succinic dehydrogenase | Succinate + Ubiquinone-6 -> Fumarate + Ubiquinol-6 | cytosol | 1.3.5.1 | (JBBMFH010000005_1_117 or JBBMFH010000010_1_113 or JBBMFH010000010_1_114 or JBBMFH010000015_1_13) and JBBMFH010000010_1_115 and JBBMFH010000010_1_116 | -
fumarate reductase | Fumarate + Menaquinol6 -> Succinate + Menaquinone6 | cytosol | 1.3.5.1 | (JBBMFH010000005_1_117 or JBBMFH010000010_1_113 or JBBMFH010000010_1_114 or JBBMFH010000015_1_13) and JBBMFH010000010_1_115 and JBBMFH010000010_1_116 | -
succinate dehydrogenase (menaquinol 7:0 proton) | Fumarate [cytosol] + mql7 [extracellular space] <-> Succinate [cytosol] + Menaquinone 7 [extracellular space] | several | 1.3.5.1 | (JBBMFH010000005_1_117 or JBBMFH010000010_1_113 or JBBMFH010000010_1_114 or JBBMFH010000015_1_13) and JBBMFH010000010_1_115 and JBBMFH010000010_1_116 | -
succinate dehydrogenase (methylmenaquinol 7: 0proton) | Fumarate [cytosol] + methymenaquinol 7 [extracellular space] -> Succinate [cytosol] + methylmenaquinone 7 [extracellular space] | several | 1.3.5.1 | (JBBMFH010000005_1_117 or JBBMFH010000010_1_113 or JBBMFH010000010_1_114 or JBBMFH010000015_1_13) and JBBMFH010000010_1_115 and JBBMFH010000010_1_116 | -

Subsystem: succinate to chytochrome c oxidase via cytochrome c6